One subsystem of Path2Models BMID000000141652, a genome-scale metabolic model of Nitrobacter hamburgensis (strain X14 / DSM 10229): 4 reactions and 4 genes.
The model assigns no subsystems; reactions are grouped by the KEGG pathway of their KEGG reaction, so a group may be only a fragment of its pathway. Arrows are two-way because the pipeline did not curate directions.

reaction | equation | compartment | EC | gene rule | PMID
3-methylcrotonyl-CoA:acetyl-CoA C-acyltransferase | CoA + 5-methyl-3-oxo-4-hexenoyl-CoA <=> acetyl-CoA(4-) + 3-methylbut-2-enoyl-CoA | intracellular | 2.3.1.16 | Nham_0358 | -
7-methyl-3-oxo-6-octenoyl-CoA:acetyl-CoA C-acyltransferase | CoA + 7-methyl-3-oxooct-6-enoyl-CoA OK <=> acetyl-CoA(4-) + 5-methylhex-4-enoyl-CoA | intracellular | 2.3.1.-, 2.3.1.16 | Nham_0358 | -
3-hydroxy-5-methylhex-4-enoyl-CoA:NAD+ oxidoreductase | H(+) + NADH(2-) + 5-methyl-3-oxo-4-hexenoyl-CoA <=> 3-hydroxy-5-methylhex-4-enoyl-CoA + NAD(+) | intracellular | 1.1.1.35 | Nham_1087 | -
3-hydroxy-5-methylhex-4-enoyl-CoA hydro-lyase | H2O + (2E)-5-methylhexa-2,4-dienoyl-CoA <=> 3-hydroxy-5-methylhex-4-enoyl-CoA | intracellular | 4.2.1.-, 4.2.1.17 | Nham_1087 or Nham_2557 or Nham_2662 | -

Genes: Nham_0358, Nham_1087, Nham_2557, Nham_2662

Subsystem: Geraniol degradation